One subsystem of iJN746 (federatedcloud/DouglasMetabolicModels), a genome-scale metabolic model of Pseudomonas putida KT2440: 18 reactions and 22 genes.

- ATP + CO2 + Ammonium <-> ADP + Carbamoyl phosphate + 2 H in the cytosol. Carbamate kinase (EC 2.7.2.2), encoded by PP_0999.
- D Glutamate <-> L Glutamate in the cytosol. glutamate racemase (EC 5.1.1.3), encoded by PP_0736.
- 4 Aminobutanoate + 2 Oxoglutarate <-> L Glutamate + Succinic semialdehyde in the cytosol. 4 aminobutyrate transaminase (EC 2.6.1.19), encoded by PP_0214 or PP_4108.
- 2 Oxoglutarate + L Aspartate <-> L Glutamate + Oxaloacetate in the cytosol. aspartate transaminase (EC 2.6.1.1), encoded by PP_3721.
- ATP + L Glutamate + Ammonium -> ADP + L Glutamine + H + Phosphate in the cytosol. glutamine synthetase (EC 6.3.1.2), encoded by PP_5046.
- D Fructose 6 phosphate + L Glutamine -> D Glucosamine 6 phosphate + L Glutamate in the cytosol. glutamine fructose 6 phosphate transaminase (EC 2.6.1.16), encoded by PP_5409.
- ATP + L Cysteine + L Glutamate -> ADP + gamma L Glutamyl L cysteine + H + Phosphate in the cytosol. gamma glutamylcysteine synthetase (EC 6.3.2.2), encoded by PP_0243.
- ATP + gamma L Glutamyl L cysteine + Glycine -> ADP + Reduced glutathione + H + Phosphate in the cytosol. glutathione synthetase (EC 6.3.2.3), encoded by PP_4993.
- L Glutamate + H -> 4 Aminobutanoate + CO2 in the cytosol. Glutamate Decarboxylase (EC 4.1.1.15), encoded by PP_0567.
- L Glutamate + H2O + Nicotinamide adenine dinucleotide phosphate <-> 2 Oxoglutarate + H + Nicotinamide adenine dinucleotide phosphate reduced + Ammonium in the cytosol. glutamate dehydrogenase NADP (EC 1.4.1.4), encoded by PP_0675.
- 2 Oxoglutarate + L Glutamine + H + Nicotinamide adenine dinucleotide phosphate reduced -> 2 L Glutamate + Nicotinamide adenine dinucleotide phosphate in the cytosol. glutamate synthase NADPH (EC 1.4.1.13), encoded by PP_5075 and PP_5076.
- ATP + L Glutamate + tRNA Glu R -> AMP + L Glutamyl tRNA Glu + Diphosphate in the cytosol. Glutamyl tRNA synthetase (EC 6.1.1.17), encoded by PP_1977.
- ATP + L Glutamine + L Glutamyl tRNA Gln + H2O -> ADP + L Glutaminyl tRNA Gln + L Glutamate + H + Phosphate in the cytosol. glutamyl tRNA Gln amidotransferase (EC 6.3.5.7), encoded by PP_0930 and PP_0931 and PP_0932.
- ATP + L Glutamine + tRNA Gln R -> AMP + L Glutaminyl tRNA Gln + Diphosphate in the cytosol. Glutaminyl tRNA synthetase (EC 6.1.1.18), encoded by PP_2904.
- L Glutamine + H2O -> L Glutamate + Ammonium in the cytosol. glutaminase (EC 3.5.1.2), encoded by PP_2453.
- H2O + Nicotinamide adenine dinucleotide phosphate + Succinic semialdehyde <-> 2 H + Nicotinamide adenine dinucleotide phosphate reduced + Succinate in the cytosol. succinate semialdehyde dehydrogenase NADP reversible (EC 1.2.1.16), encoded by PP_0213.
- Oxidized glutathione + H + Nicotinamide adenine dinucleotide phosphate reduced -> 2 Reduced glutathione + Nicotinamide adenine dinucleotide phosphate in the cytosol. glutathione oxidoreductase (EC 1.8.1.7), encoded by PP_3819.
- ATP + D Glutamate + UDP N acetylmuramoyl L alanine -> ADP + H + Phosphate + UDP N acetylmuramoyl L alanyl D glutamate in the cytosol. UDP N acetylmuramoyl L alanyl D glutamate synthetase (EC 6.3.2.9), encoded by PP_1335.

Genes: PP_0214, PP_4108, PP_3721, PP_0999, PP_5409, PP_5046, PP_0930, PP_0931, PP_0932, PP_2904, PP_0243, PP_0567, PP_0675, PP_2453, PP_0736, PP_5075, PP_5076, PP_1977, PP_3819, PP_4993, PP_0213, PP_1335

Subsystem: Glutamate Metabolism